GCA_003697165.2 (dienerlab/2026_strain_course): benzoyl-CoA degradation III (anaerobic)
Organism: an organism or community that the file does not name
4 reactions and 7 genes.

- NAD + 2-Hydroxycyclohexane-1-carboxyl-CoA <-> H+ + NADH + 2-Oxocyclohexane-1-carbonyl-CoA in the cytosol. rxn03864 (EC 1.1.1.-), encoded by CP033092_2_708.
- H2O + 2-Oxocyclohexane-1-carbonyl-CoA -> 2 H+ + Pimeloyl-CoA in the cytosol. rxn03871 (EC 3.1.2.-), encoded by CP033092_2_1576.
- CoA + 3-Ketopimelyl-CoA <-> Acetyl-CoA + Glutaryl-CoA in the cytosol. dicarboxylate 3oxoacyl-coa thiolase (c7:0) (EC 2.3.1.-), encoded by CP033092_2_1614 or CP033092_2_4437 or CP033092_2_934.
- H2O + 6-Carboxyhex-2-enoyl-CoA <-> 3-Hydroxypimelyl-CoA in the cytosol. dicarboxylate enoyl-coa hydratase (c7:0) (EC 4.2.1.-), encoded by CP033092_2_1501 or CP033092_2_4436.